iB21_1397 (pascalaldo/bigg_models_data): Exchange and demand reactions
Organism: an organism or community that the file does not name
343 reactions.

Boundary reactions, cytosol, leaves the system: p-Cresol; 5'-deoxyribose; Aminoacetaldehyde; S-Adenosyl-4-methylthio-2-oxobutanoate; (2R,4S)-2-methyl-2,3,3,4-tetrahydroxytetrahydrofuran; Oxamate.
Boundary reactions, extracellular space, leaves the system: (R)-Propane-1,2-diol; (S)-Propane-1,2-diol; 1,4-alpha-D-glucan; 1,5-Diaminopentane; 2',3'-Cyclic AMP; 2',3'-Cyclic CMP; 2',3'-Cyclic GMP; 2',3'-Cyclic UMP; 2,3-diaminopropionate; meso-2,6-Diaminoheptanedioate; 2-Dehydro-3-deoxy-D-gluconate; 3,4-Dihydroxyphenylacetaldehyde; 3'-AMP; 3'-cmp; 3'-GMP; 3-hydroxycinnamic acid; 3-Hydroxypropanoate; 3-(3-hydroxy-phenyl)propionate; 3'-UMP; 4-Aminobutanoate; 4-Hydroxyphenylacetaldehyde; 5-Dehydro-D-gluconate; 5-Methylthio-D-ribose; L-alanine-D-glutamate; L-alanine-D-glutamate-meso-2,6-diaminoheptanedioate; L-alanine-D-glutamate-meso-2,6-diaminoheptanedioate-D-alanine; L-alanine-L-glutamate; Acetate; Acetoacetate; Acetaldehyde; N-Acetyl-D-galactosamine; N-Acetyl-D-galactosamine 1-phosphate; N-Acetyl-D-glucosamine; N-Acetyl-D-glucosamine 1-phosphate; N-Acetyl-D-mannosamine; N-Acetylmuramate; N-Acetylneuraminate; 4-Amino-4-deoxy-L-arabinose modified core oligosaccharide lipid A; O-Acetyl-L-serine; Adenine; Adenosine; Adenosylcobalamin; silver; Agmatine; 2-Oxoglutarate; beta-Alanine; D-Alanine; L-Alanine; D-Alanyl-D-alanine; D-Allose; Allantoin; AMP; N-Acetyl-D-glucosamine(anhydrous)N-Acetylmuramic acid; L-Arabinose; Arbutin; aerobactin minus Fe3; Aerobactin; L-Arginine; L-Ascorbate; L-Asparagine; arsenite; L-Aspartate; Biotin; Butyrate (n-C4:0); butanesulfonate; Cobinamide; Cadmium; Cys-Gly; Choline; N,N'-diacetylchitobiose; Citrate; Chloramphenicol; CMP; core oligosaccharide lipid A; core oligosaccharide lipid A diphosphate; coprogen; coprogen unloaded (no Fe(III)); L-Carnitine; D-Carnitine; Cytosine; Cu+; Hydrogen cyanide; Cyanate; D-Cysteine; L-Cysteine; Cytidine; Deoxyadenosine; dAMP; Decanoate (n-C10:0); dCMP; Deoxycytidine; Dodecanoate (n-C12:0); dGMP; Deoxyguanosine; Dihydroxyacetone; dIMP; Deoxyinosine; Dimethyl sulfide; Dimethyl sulfoxide; Dopamine; doxorubicin; dTMP; dUMP; Deoxyuridine; (enterobacterial common antigen)x4 core oligosaccharide lipid A; phosphoethanolamine KDO(2)-lipid (A); Enterochelin; Ethanolamine; ethanesulfonate; Ethanol; D-Fructose 6-phosphate; Formaldehyde; Fe(III)dicitrate; ferric 2,3-dihydroxybenzoylserine; Fe(III)hydroxamate; Fe(III)hydoxamate, unloaded; Ferrichrome; Ferrichrome minus Fe(III); Fe-enterobactin; ferroxamine; ferroxamine minus Fe(3); Formate; D-Fructose; fructoselysine; D-Fructuronate; L-Fucose; Fumarate; fusidic acid; D-Glucose 1-phosphate; sn-Glycero-3-phosphocholine; sn-Glycero-3-phosphoethanolamine; Glycerophosphoglycerol; sn-Glycero-3-phospho-1-inositol; Glycerophosphoserine; D-Glucose 6-phosphate; D-Galactose; beta D-Galactose; alpha-D-Galactose 1-phosphate; D-Galactarate; D-Galactonate; L-Galactonate; Galactitol; D-Galacturonate; D-Glucosamine; D-Glucosamine 6-phosphate; gamma-butyrobetaine; GDP; D-Gluconate; D-Glucarate; D-Glucuronate.
Boundary reactions, extracellular space, leaves the system: D-Glucuronate 1-phosphate; L-Glutamine; L-Glutamate; Glycine; D-Glyceraldehyde; Glycine betaine; Glycerol; (R)-Glycerate; Glycerol 2-phosphate; Glycerol 3-phosphate; Glycolate; GMP; Guanosine; Oxidized glutathione; Reduced glutathione; GTP; Guanine; H2; Hydrogen peroxide; Hydrogen sulfide; hepta-acylated core oligosaccharide lipid A (E. coli); hepta-acylated KDO(2)-lipid (A); Hexadecanoate (n-C16:0); Hexadecenoate (n-C16:1); Hg2+; L-Histidine; L-Homoserine; Hexanoate (n-C6:0); Hypoxanthine; L-Idonate; L-Isoleucine; IMP; Indole; myo-Inositol; Inosine; Isethionic acid; KDO(2)-lipid IV(A); D-Lactate; L-Lactate; Lactose; L-Leucine; KDO(2)-lipid (A); cold adapted KDO(2)-lipid (A); Lipoate; L-Lysine; L-Lyxose; D-Malate; L-Malate; Maltose; Maltohexaose; Maltopentaose; Maltotriose; Maltotetraose; D-Mannose; D-Mannose 6-phosphate; 2(alpha-D-Mannosyl)-D-glycerate; Melibiose; Methanol; D-Methionine; L-Methionine; L-methionine-R-sulfoxide; L-Methionine Sulfoxide; minocycline; myo-Inositol hexakisphosphate; S-Methyl-L-methionine; D-Mannitol; methanesulfonate; Nitrous oxide; Nicotinate; NMN; Nitric oxide; Nitrite; Nitrate; novobiocin; (O16 antigen)x4 core oligosaccharide lipid A; Superoxide anion; octadecanoate (n-C18:0); octadecenoate (n-C18:1); octanoate (n-C8:0); Ornithine; Orotate; Phenylacetaldehyde; Phenethylamine; L-Phenylalanine; Protoheme; (R)-Pantothenate; Propionate (n-C3:0); Propanal; Phenylpropanoate; Phosphonate; L-Proline; L-Prolinylglycine; psicoselysine; O-Phospho-L-serine; Putrescine; Pyridoxamine; Pyridoxal; Pyridoxine; Pyruvate; Quinate; alpha-D-Ribose 5-phosphate; rifampin; D-Ribose; L-Rhamnose; D-Sorbitol; D-Serine; L-Serine; Shikimate; sulfur dioxide; Sulfite; Spermidine; Succinate; Sucrose; sulfoacetate; D-tartrate; L-tartrate; Taurine; Thiocyanate; Thiamin; L-Threonine; L-Threonine O-3-phosphate; Thymine; Thymidine; trimethylamine; Trimethylamine N-oxide; Trehalose; L-Tryptophan; Thiosulfate; tetradecanoate (n-C14:0); tetradecenoate (n-C14:1); tetracycline; Tyramine; L-Tyrosine; Phosphotyrosine; UDP-N-acetyl-D-glucosamine; UDP-N-acetyl-D-galactosamine; UDPglucose; UDPgalactose; UDP-D-glucuronate; UMP; Uracil; Urea; Uridine; L-Valine; Xanthine; Xanthosine 5'-phosphate; Xanthosine; D-Xylose; L-Xylulose; 3 Hydroxyphenylacetic acid.
Boundary reactions, extracellular space, leaves the system: 3 Nitrotyramine; 6 Aminopenicillanic acid; 4 Hydroxyphenylacetic acid; Penicillin G; Phenylacetic acid; Salicin; D Galactosamine; Raffinose; O6 antigen x4 core oligosaccharide lipid A; D-Arabinose; 4-Hydroxyphenylacetate.
Boundary reactions, extracellular space, both ways: Calcium; Cob(I)alamin; Chloride; CO2; Co2+; Cu2+; Fe2+; Fe3+; D-Glucose; H+; H2O; potassium; magnesium; Mn2+; Molybdate; Sodium; Ammonium; nickel; O2; Phosphate; Selenate; selenite; Sulfate; tungstate; Zinc.
Boundary reactions, periplasm, leaves the system: 2 3 2'3' Tetrakis beta hydroxymyristoyl D glucosaminyl 1 6 beta D glucosamine 1 4' bisphosphate.